N-glycan biosynthesis in Saccharomyces cerevisiae S288C
Subsystem of RBA model of TFA model of The Consensus Genome-Scale Metabolic Model of Yeast (SchubertP/DeleteriousGenes), a genome-scale metabolic model of Saccharomyces cerevisiae S288C. It holds 46 reactions and 41 genes.

- GDP-alpha-D-mannose + N,N'-diacetylchitobiosyldiphosphodolichol => beta-D-mannosyldiacetylchitobiosyldiphosphodolichol + GDP + H+ + fwd efficiency r_0228_enzyme in the cytoplasm. beta-1,4 mannosyltransferase (EC 2.4.1.142), encoded by ALG1. PMID 6368538.
- hexadecaprenyl diphosphate [lipid particle] + H2O [cytoplasm] => di-trans poly-cis polyprenol [cytoplasm] + diphosphate [cytoplasm]. polyprenyl diphosphatase, no gene assigned.
- di-trans poly-cis polyprenol + NADP(+) <=> di-trans poly-cis polyprenal + NADPH + H+ in the cytoplasm. polyprenol oxidase, no gene assigned.
- di-trans poly-cis polyprenal + NADPH + H+ => dolichal + NADP(+) in the cytoplasm. polyprenal reductase, no gene assigned.
- dolichal + NADPH + H+ <=> Dolichol C15H28O + NADP(+) in the cytoplasm. dolichal reductase, no gene assigned.
- CTP + Dolichol C15H28O + H+ => CDP + dolichyl phosphate + fwd efficiency DOLK_enzyme in the cytoplasm. dolichol kinase (EC 2.7.1.108), encoded by SEC59.
- dolichyl phosphate [cytoplasm] + GDP-alpha-D-mannose [cytoplasm] => dolichyl D-mannosyl phosphate [endoplasmic reticulum] + GDP [cytoplasm] + H+ [cytoplasm] + fwd efficiency DOLPMTcer_enzyme [cytoplasm]. dolichyl-phosphate D-mannosyltransferase (EC 2.4.1.83), encoded by DPM1.
- dolichyl D-mannosyl phosphate [endoplasmic reticulum] + G10595 [endoplasmic reticulum] + rev efficiency r_4313_enzyme [cytoplasm] <=> dolichyl phosphate [endoplasmic reticulum] + G10596 [endoplasmic reticulum] + fwd efficiency r_4313_enzyme [cytoplasm]. Alpha-1,2-mannosyltransferase ALG9 (EC 2.4.1.259) (EC 2.4.1.261) (Asparagine-linked glycosylation protein 9) (Dol-P-Man:Man(6)GlcNAc(2)-PP-Dol alpha-1,2-mannosyltransferase) (Dol-P-Man:Man(8)GlcNAc(2)-PP-Dol alpha-1,2-mannosyltransferase), encoded by ALG9.
- H+ [endoplasmic reticulum] + Dolichyl beta-D-glucosyl phosphate [endoplasmic reticulum] + G10599 [endoplasmic reticulum] + rev efficiency r_4253_enzyme [cytoplasm] <=> dolichyl phosphate [endoplasmic reticulum] + G00008 [endoplasmic reticulum] + fwd efficiency r_4253_enzyme [cytoplasm]. dolichyl beta-D-glucosyl phosphate:D-Glc-alpha-(1->3)-D-Glc-alpha-(1->3)-D-Man-alpha-(1->2)-D-Man-alpha-(1->2)-D-Man-alpha-(1->3)-[D-Man-alpha-(1->2)-D-Man-alpha-(1->3)-[D-Man-alpha-(1->2)-D-Man-alpha-(1->6)]-D-Man-alpha-(1->6)]-D-Man-beta-(1->4)-D-GlcNAc-beta-(1->4)-D-GlcNAc-diphosphodolichol alpha-1,2-glucosyltransferase (EC 2.4.1.256), encoded by DIE2.
- dolichyl D-mannosyl phosphate [endoplasmic reticulum] + G10597 [endoplasmic reticulum] + rev efficiency r_4314_enzyme [cytoplasm] <=> dolichyl phosphate [endoplasmic reticulum] + G00007 [endoplasmic reticulum] + fwd efficiency r_4314_enzyme [cytoplasm]. Alpha-1,2-mannosyltransferase ALG9 (EC 2.4.1.259) (EC 2.4.1.261) (Asparagine-linked glycosylation protein 9) (Dol-P-Man:Man(6)GlcNAc(2)-PP-Dol alpha-1,2-mannosyltransferase) (Dol-P-Man:Man(8)GlcNAc(2)-PP-Dol alpha-1,2-mannosyltransferase), encoded by ALG9.
- dolichyl D-mannosyl phosphate [endoplasmic reticulum] + G10596 [endoplasmic reticulum] + rev efficiency r_4316_enzyme [cytoplasm] <=> dolichyl phosphate [endoplasmic reticulum] + G10597 [endoplasmic reticulum] + fwd efficiency r_4316_enzyme [cytoplasm]. Dol-P-Man:Man(7)GlcNAc(2)-PP-Dol alpha-1,6-mannosyltransferase (EC 2.4.1.260) (Asparagine-linked glycosylation protein 12) (Dolichyl-P-Man:Man(7)GlcNAc(2)-PP-dolichyl-alpha-1,6-mannosyltransferase) (Extracellular mutant protein 39) (Mannosyltransferase ALG12), encoded by ALG12.
- dolichyl phosphate [endoplasmic reticulum] + UDP-D-glucose [endoplasmic reticulum] + rev efficiency r_4328_enzyme [cytoplasm] <=> 2 H+ [endoplasmic reticulum] + UDP [endoplasmic reticulum] + Dolichyl beta-D-glucosyl phosphate [endoplasmic reticulum] + fwd efficiency r_4328_enzyme [cytoplasm]. UDPglucose:dolichyl-phosphate beta-D-glucosyltransferase (EC 2.4.1.117), encoded by ALG5.
- H+ [endoplasmic reticulum] + Dolichyl beta-D-glucosyl phosphate [endoplasmic reticulum] + G00007 [endoplasmic reticulum] + rev efficiency r_4320_enzyme [cytoplasm] => dolichyl phosphate [endoplasmic reticulum] + G10598 [endoplasmic reticulum] + fwd efficiency r_4320_enzyme [cytoplasm]. dolichyl beta-D-glucosyl phosphate:D-Man-alpha-(1->2)-D-Man-alpha-(1->2)-D-Man-alpha-(1->3)-[D-Man-alpha-(1->2)-D-Man-alpha-(1->3)-[D-Man-alpha-(1->2)-D-Man-alpha-(1->6)]-D-Man-alpha-(1->6)]-D-Man-beta-(1->4)-D-GlcNAc-beta-(1->4)-D-GlcNAc-diphosphodolichol alpha-1,3-glucosyltransferase (EC 2.4.1.267), encoded by ALG6.
- H+ [endoplasmic reticulum] + Dolichyl beta-D-glucosyl phosphate [endoplasmic reticulum] + G10598 [endoplasmic reticulum] + rev efficiency r_4321_enzyme [cytoplasm] => dolichyl phosphate [endoplasmic reticulum] + G10599 [endoplasmic reticulum] + fwd efficiency r_4321_enzyme [cytoplasm]. dolichyl beta-D-glucosyl phosphate:D-Glc-alpha-(1->3)-D-Man-alpha-(1->2)-D-Man-alpha-(1->2)-D-Man-alpha-(1->3)-[D-Man-alpha-(1->2)-D-Man-alpha-(1->3)-[D-Man-alpha-(1->2)-D-Man-alpha-(1->6)]-D-Man-alpha-(1->6)]-D-Man-beta-(1->4)-D-GlcNAc-beta-(1->4)-D-GlcNAc-diphosphodolichol alpha-1,3-glucosyltransferase (EC 2.4.1.265), encoded by ALG8.
- G00008 [endoplasmic reticulum] + protein [endoplasmic reticulum] => dolichyl diphosphate [endoplasmic reticulum membrane] + G00009 [endoplasmic reticulum] + fwd efficiency OST_iso1_enzyme [cytoplasm]. Mock reaction to transfer oligosaccharyl to an asparagine residue of a protein (iso1), encoded by WBP1 and STT3 and OST1 and OST6 and SWP1 and OST2.
- H2O [endoplasmic reticulum] + H+ [endoplasmic reticulum] + dolichyl diphosphate [endoplasmic reticulum membrane] + rev efficiency r_4250_enzyme [cytoplasm] <=> dolichyl phosphate [endoplasmic reticulum membrane] + phosphate [endoplasmic reticulum] + fwd efficiency r_4250_enzyme [cytoplasm]. Dolichyl-diphosphate phosphohydrolase (EC 3.6.1.43), encoded by CAX4.
- dolichyl phosphate [endoplasmic reticulum membrane] + UDP-N-acetyl-alpha-D-glucosamine [cytoplasm] + rev efficiency r_4170_enzyme [cytoplasm] <=> Dol-PP-GlcNAc [endoplasmic reticulum membrane] + UMP [cytoplasm] + fwd efficiency r_4170_enzyme [cytoplasm]. UDP-N-acetyl-D-glucosamine:dolichyl-phosphate N-acetyl-D-glucosamine phosphotransferase (EC 2.7.8.15), encoded by ALG7.
- Dol-PP-GlcNAc [endoplasmic reticulum membrane] + UDP-N-acetyl-alpha-D-glucosamine [cytoplasm] + rev efficiency r_4159_enzyme [cytoplasm] <=> H+ [cytoplasm] + Dol-PP-GlcNAc2 [endoplasmic reticulum membrane] + UDP [cytoplasm] + fwd efficiency r_4159_enzyme [cytoplasm]. UDP-N-acetylglucosamine transferase subunit ALG14 (Asparagine-linked glycosylation protein 14) (EC 2.4.1.141), encoded by ALG14 and ALG13.
- Dol-PP-GlcNAc2 [endoplasmic reticulum membrane] + GDP-alpha-D-mannose [cytoplasm] => GDP [cytoplasm] + H+ [cytoplasm] + Dol-PP-GlcNAc2Man1 [endoplasmic reticulum membrane] + fwd efficiency NGLYCMT1_enzyme [cytoplasm]. chitobiosyldiphosphodolichol beta-1,4 mannosyltransferase, encoded by ALG1.
- GDP-alpha-D-mannose [cytoplasm] + Dol-PP-GlcNAc2Man1 [endoplasmic reticulum membrane] + rev efficiency r_4243_enzyme [cytoplasm] <=> GDP [cytoplasm] + H+ [cytoplasm] + Dol-PP-GlcNAc2Man2 [endoplasmic reticulum membrane] + fwd efficiency r_4243_enzyme [cytoplasm]. Alpha-1,3/1,6-mannosyltransferase ALG2 (EC 2.4.1.132) (EC 2.4.1.257) (Asparagine-linked glycosylation protein 2) (GDP-Man:Man(1)GlcNAc(2)-PP-Dol alpha-1,3-mannosyltransferase) (GDP-Man:Man(1)GlcNAc(2)-PP-dolichol mannosyltransferase) (GDP-Man:Man(2)GlcNAc(2)-PP-Dol alpha-1,6-mannosyltransferase), encoded by ALG2.
- GDP-alpha-D-mannose [cytoplasm] + Dol-PP-GlcNAc2Man2 [endoplasmic reticulum membrane] + rev efficiency r_4244_enzyme [cytoplasm] <=> GDP [cytoplasm] + H+ [cytoplasm] + Dol-PP-GlcNAc2Man3 [endoplasmic reticulum membrane] + fwd efficiency r_4244_enzyme [cytoplasm]. GDP-D-mannose:D-Man-alpha-(1->3)-D-Man-beta-(1->4)-D-GlcNAc-beta-(1->4)-D-GlcNAc-diphosphodolichol alpha-6-mannosyltransferase (EC 2.4.1.132, 2.4.1.257), encoded by ALG2.
- 2 GDP-alpha-D-mannose [cytoplasm] + Dol-PP-GlcNAc2Man3 [endoplasmic reticulum membrane] + rev efficiency r_4310_enzyme [cytoplasm] <=> 2 GDP [cytoplasm] + 2 H+ [cytoplasm] + Dol-PP-GlcNAc2Man5 [endoplasmic reticulum membrane] + fwd efficiency r_4310_enzyme [cytoplasm]. GDP-mannose:glycolipid 1,2-alpha-D-mannosyltransferase (EC 2.4.1.131), encoded by ALG11.
- Dol-PP-GlcNAc2Man5 [endoplasmic reticulum membrane] <=> G10526 [endoplasmic reticulum]. Flippase, no gene assigned.
- dolichyl D-mannosyl phosphate [endoplasmic reticulum] + G10526 [endoplasmic reticulum] => dolichyl phosphate [endoplasmic reticulum] + G10595 [endoplasmic reticulum] + H+ [endoplasmic reticulum] + fwd efficiency NGLYCMT6_enzyme [cytoplasm]. Alpha-1,3-mannosyltransferase ALG1, encoded by ALG3.
- H2O [endoplasmic reticulum] + G00009 [endoplasmic reticulum] + rev efficiency r_4241_enzyme [cytoplasm] <=> G00171 [endoplasmic reticulum] + D-glucose [endoplasmic reticulum] + fwd efficiency r_4241_enzyme [cytoplasm]. Mannosyl-oligosaccharide glucosidase (EC 3.2.1.106) (Processing A-glucosidase I) (Glucosidase I), encoded by CWH41.
- H2O [endoplasmic reticulum] + G00171 [endoplasmic reticulum] + rev efficiency r_4165_enzyme [cytoplasm] <=> D-glucose [endoplasmic reticulum] + G00010 [endoplasmic reticulum] + fwd efficiency r_4165_enzyme [cytoplasm]. Glucosidase 2 subunit alpha (EC 3.2.1.84) (Alpha-glucosidase II subunit alpha) (Glucosidase II subunit alpha) (Reversal of TOR2 lethality protein 2), encoded by ROT2.
- H2O [endoplasmic reticulum] + G00010 [endoplasmic reticulum] + rev efficiency r_4166_enzyme [cytoplasm] <=> D-glucose [endoplasmic reticulum] + G00011 [endoplasmic reticulum] + fwd efficiency r_4166_enzyme [cytoplasm]. Glucosidase 2 subunit alpha (EC 3.2.1.84) (Alpha-glucosidase II subunit alpha) (Glucosidase II subunit alpha) (Reversal of TOR2 lethality protein 2), encoded by ROT2.
- 4 H2O [endoplasmic reticulum] + G00011 [endoplasmic reticulum] + rev efficiency r_4271_iso1_enzyme [cytoplasm] <=> G00012 [endoplasmic reticulum] + 4 D-mannose [endoplasmic reticulum] + fwd efficiency r_4271_iso1_enzyme [cytoplasm]. Endoplasmic reticulum mannosyl-oligosaccharide 1,2-alpha-mannosidase (EC 3.2.1.113) (ER alpha-1,2-mannosidase) (Man(9)-alpha-mannosidase) (iso1) (EC 3.2.1.-), encoded by MNS1.
- 4 H2O [endoplasmic reticulum] + G00011 [endoplasmic reticulum] + rev efficiency r_4271_iso2_enzyme [cytoplasm] <=> G00012 [endoplasmic reticulum] + 4 D-mannose [endoplasmic reticulum] + fwd efficiency r_4271_iso2_enzyme [cytoplasm]. Endoplasmic reticulum mannosyl-oligosaccharide 1,2-alpha-mannosidase (EC 3.2.1.113) (ER alpha-1,2-mannosidase) (Man(9)-alpha-mannosidase) (iso2) (EC 3.2.1.-), encoded by MNL2.
- H2O [endoplasmic reticulum] + G00011 [endoplasmic reticulum] + rev efficiency r_4272_iso1_enzyme [cytoplasm] <=> G10694 [endoplasmic reticulum] + D-mannose [endoplasmic reticulum] + fwd efficiency r_4272_iso1_enzyme [cytoplasm]. alpha 1,2-mannosyloligosaccharide alpha-D-mannohydrolase (iso1) (EC 3.2.1.-, 3.2.1.113), encoded by MNS1.
- H2O [endoplasmic reticulum] + G00011 [endoplasmic reticulum] + rev efficiency r_4272_iso2_enzyme [cytoplasm] <=> G10694 [endoplasmic reticulum] + D-mannose [endoplasmic reticulum] + fwd efficiency r_4272_iso2_enzyme [cytoplasm]. alpha 1,2-mannosyloligosaccharide alpha-D-mannohydrolase (iso2) (EC 3.2.1.-, 3.2.1.113), encoded by MNL2.
- GDP-alpha-D-mannose [endoplasmic reticulum] + G10694 [endoplasmic reticulum] + rev efficiency r_4242_enzyme [cytoplasm] <=> H+ [endoplasmic reticulum] + GDP [endoplasmic reticulum] + G01813 [endoplasmic reticulum] + fwd efficiency r_4242_enzyme [cytoplasm]. Initiation-specific alpha-1,6-mannosyltransferase (EC 2.4.1.232) (Outer chain elongation protein 1), encoded by OCH1.
- G00008 [endoplasmic reticulum] + protein [endoplasmic reticulum] => dolichyl diphosphate [endoplasmic reticulum membrane] + G00009 [endoplasmic reticulum] + fwd efficiency OST_iso2_enzyme [cytoplasm]. Mock reaction to transfer oligosaccharyl to an asparagine residue of a protein (iso2), encoded by WBP1 and STT3 and OST1 and SWP1 and OST3 and OST2.
- dolichyl D-mannosyl phosphate [endoplasmic reticulum] => dolichyl phosphate [endoplasmic reticulum] + Mannan [endoplasmic reticulum] + fwd efficiency DOLPMMer_iso1_enzyme [cytoplasm]. dolichyl-phosphate-mannose--protein mannosyltransferase (iso1) (EC 2.4.1.109), encoded by PMT2 and PMT5.
- dolichyl D-mannosyl phosphate [endoplasmic reticulum] => dolichyl phosphate [endoplasmic reticulum] + Mannan [endoplasmic reticulum] + fwd efficiency DOLPMMer_iso2_enzyme [cytoplasm]. dolichyl-phosphate-mannose--protein mannosyltransferase (iso2) (EC 2.4.1.109), encoded by PMT2 and PMT1.
- dolichyl D-mannosyl phosphate [endoplasmic reticulum] => dolichyl phosphate [endoplasmic reticulum] + Mannan [endoplasmic reticulum] + fwd efficiency DOLPMMer_iso3_enzyme [cytoplasm]. dolichyl-phosphate-mannose--protein mannosyltransferase (iso3) (EC 2.4.1.109), encoded by PMT5 and PMT3.
- dolichyl D-mannosyl phosphate [endoplasmic reticulum] => dolichyl phosphate [endoplasmic reticulum] + Mannan [endoplasmic reticulum] + fwd efficiency DOLPMMer_iso4_enzyme [cytoplasm]. dolichyl-phosphate-mannose--protein mannosyltransferase (iso4) (EC 2.4.1.109), encoded by PMT1 and PMT3.
- dolichyl D-mannosyl phosphate [endoplasmic reticulum] => dolichyl phosphate [endoplasmic reticulum] + Mannan [endoplasmic reticulum] + fwd efficiency DOLPMMer_iso5_enzyme [cytoplasm]. dolichyl-phosphate-mannose--protein mannosyltransferase (iso5) (EC 2.4.1.109), encoded by PMT4.
- beta-D-mannosyldiacetylchitobiosyldiphosphodolichol [Golgi] + GDP-alpha-D-mannose [Golgi] + H+ [Golgi] => alpha-D-mannosyl-beta-D-mannosyldiacetylchitobiosyldiphosphodolichol [Golgi] + GDP [Golgi] + fwd efficiency r_0192_iso1_enzyme [cytoplasm]. alpha 1,2-mannosyltransferase (iso1) (EC 2.4.1.-), encoded by KTR4. PMID 14752117, 21623372, 8631921, 9020857.
- beta-D-mannosyldiacetylchitobiosyldiphosphodolichol [Golgi] + GDP-alpha-D-mannose [Golgi] + H+ [Golgi] => alpha-D-mannosyl-beta-D-mannosyldiacetylchitobiosyldiphosphodolichol [Golgi] + GDP [Golgi] + fwd efficiency r_0192_iso2_enzyme [cytoplasm]. alpha 1,2-mannosyltransferase (iso2) (EC 2.4.1.-), encoded by KTR3. PMID 14752117, 21623372, 8631921, 9020857.
- beta-D-mannosyldiacetylchitobiosyldiphosphodolichol [Golgi] + GDP-alpha-D-mannose [Golgi] + H+ [Golgi] => alpha-D-mannosyl-beta-D-mannosyldiacetylchitobiosyldiphosphodolichol [Golgi] + GDP [Golgi] + fwd efficiency r_0192_iso3_enzyme [cytoplasm]. alpha 1,2-mannosyltransferase (iso3) (EC 2.4.1.-), encoded by KRE2. PMID 14752117, 21623372, 8631921, 9020857.
- beta-D-mannosyldiacetylchitobiosyldiphosphodolichol [Golgi] + GDP-alpha-D-mannose [Golgi] + H+ [Golgi] => alpha-D-mannosyl-beta-D-mannosyldiacetylchitobiosyldiphosphodolichol [Golgi] + GDP [Golgi] + fwd efficiency r_0192_iso4_enzyme [cytoplasm]. alpha 1,2-mannosyltransferase (iso4) (EC 2.4.1.-), encoded by YUR1. PMID 14752117, 21623372, 8631921, 9020857.
- beta-D-mannosyldiacetylchitobiosyldiphosphodolichol [Golgi] + GDP-alpha-D-mannose [Golgi] + H+ [Golgi] => alpha-D-mannosyl-beta-D-mannosyldiacetylchitobiosyldiphosphodolichol [Golgi] + GDP [Golgi] + fwd efficiency r_0192_iso5_enzyme [cytoplasm]. alpha 1,2-mannosyltransferase (iso5) (EC 2.4.1.-), encoded by KTR2. PMID 14752117, 21623372, 8631921, 9020857.
- beta-D-mannosyldiacetylchitobiosyldiphosphodolichol [Golgi] + GDP-alpha-D-mannose [Golgi] + H+ [Golgi] => alpha-D-mannosyl-beta-D-mannosyldiacetylchitobiosyldiphosphodolichol [Golgi] + GDP [Golgi] + fwd efficiency r_0192_iso6_enzyme [cytoplasm]. alpha 1,2-mannosyltransferase (iso6) (EC 2.4.1.-), encoded by KTR5. PMID 14752117, 21623372, 8631921, 9020857.
- beta-D-mannosyldiacetylchitobiosyldiphosphodolichol [Golgi] + GDP-alpha-D-mannose [Golgi] + H+ [Golgi] => alpha-D-mannosyl-beta-D-mannosyldiacetylchitobiosyldiphosphodolichol [Golgi] + GDP [Golgi] + fwd efficiency r_0192_iso7_enzyme [cytoplasm]. alpha 1,2-mannosyltransferase (iso7) (EC 2.4.1.-), encoded by KTR1. PMID 14752117, 21623372, 8631921, 9020857.
- beta-D-mannosyldiacetylchitobiosyldiphosphodolichol [Golgi] + GDP-alpha-D-mannose [Golgi] + H+ [Golgi] => alpha-D-mannosyl-beta-D-mannosyldiacetylchitobiosyldiphosphodolichol [Golgi] + GDP [Golgi] + fwd efficiency r_0192_iso8_enzyme [cytoplasm]. alpha 1,2-mannosyltransferase (iso8) (EC 2.4.1.-), encoded by KTR6. PMID 14752117, 21623372, 8631921, 9020857.

Genes: SEC59, DPM1, ALG1, ALG14, ALG13, ROT2, ALG7, CWH41, OCH1, ALG2, CAX4, DIE2, ALG11, ALG9, ALG12, ALG6, ALG8, ALG5, ALG3, PMT2, PMT5, PMT1, PMT3, PMT4, KTR4, KTR3, KRE2, YUR1, KTR2, KTR5, KTR1, KTR6, MNS1, MNL2, WBP1, STT3, OST1, OST6, SWP1, OST2, OST3